Cardiolipin Biosynthesis CL(20:5(5Z,8Z,11Z,14Z,17Z)/18:4(6Z,9Z,12Z,15Z)/20:3(11Z,14Z,17Z)/14:0) (SMP0244551)

Organism: Homo sapiens
Category: Metabolite Pathway / Metabolic

Summary:
Cardiolipin (CL) is an important component of the inner mitochondrial membrane where it constitutes about 20% of the total lipid composition. It is essential for the optimal function of numerous enzymes that are involved in mitochondrial energy metabolism (Wikipedia). Cardiolipin biosynthesis occurs mainly in the mitochondria, but there also exists an alternative synthesis route for CDP-diacylglycerol that takes place in the endoplasmic reticulum. This second route may supplement this pathway. All membrane-localized enzymes are coloured dark green in the image. First, dihydroxyacetone phosphate (or glycerone phosphate) from glycolysis is used by the cytosolic enzyme glycerol-3-phosphate dehydrogenase [NAD(+)] to synthesize sn-glycerol 3-phosphate. Second, the mitochondrial outer membrane enzyme glycerol-3-phosphate acyltransferase esterifies an acyl-group to the sn-1 position of sn-glycerol 3-phosphate to form 1-acyl-sn-glycerol 3-phosphate (lysophosphatidic acid or LPA). Third, the enzyme 1-acyl-sn-glycerol-3-phosphate acyltransferase converts LPA into phosphatidic acid (PA or 1,2-diacyl-sn-glycerol 3-phosphate) by esterifying an acyl-group to the sn-2 position of the glycerol backbone. PA is then transferred to the inner mitochondrial membrane to continue cardiolipin synthesis. Fourth, magnesium-dependent phosphatidate cytidylyltransferase catalyzes the conversion of PA into CDP-diacylglycerol. Fifth, CDP-diacylglycerol--glycerol-3-phosphate 3-phosphatidyltransferase synthesizes phosphatidylglycerophosphate (PGP). Sixth, phosphatidylglycerophosphatase and protein-tyrosine phosphatase dephosphorylates PGP to form phosphatidylglycerol (PG). Last, cardiolipin synthase catalyzes the synthesis of cardiolipin by transferring a phosphatidyl group from a second CDP-diacylglycerol to PG. It requires a divalent metal cation cofactor.

Proteins:
Glycerol-3-phosphate dehydrogenase [NAD(+)], cytoplasmic (GPD1, P21695); 1-Acyl-sn-glycerol-3-phosphate acyltransferase epsilon (AGPAT5, Q9NUQ2); Phosphatidate cytidylyltransferase 2 (CDS2, O95674); CDP-diacylglycerol--glycerol-3-phosphate 3-phosphatidyltransferase, mitochondrial (PGS1, Q32NB8); Phosphatidylglycerophosphatase and protein-tyrosine phosphatase 1 (PTPMT1, Q8WUK0); Cardiolipin synthase (CRLS1, Q9UJA2); Glycerol-3-phosphate acyltransferase

Genes in the diagram:
GPAM

Metabolites:
Coenzyme A; Cytidine monophosphate; Cytidine triphosphate; Dihydroxyacetone phosphate; Eicosapentaenoyl-CoA; Glycerol 3-phosphate; Hydrogen Ion; LysoPA(20:5(5Z,8Z,11Z,14Z,17Z)/0:0); NAD; NADH; PA(20:5(5Z,8Z,11Z,14Z,17Z)/18:4(6Z,9Z,12Z,15Z)); PG(16:0/16:0); Phosphate; Pyrophosphate; Stearidonoyl-CoA; Water

Reactions among these elements:
1. Dihydroxyacetone phosphate + NADH => Glycerol 3-phosphate + NAD; catalyst: Glycerol-3-phosphate dehydrogenase [NAD(+)], cytoplasmic (GPD1)
2. Eicosapentaenoyl-CoA + Glycerol 3-phosphate => Coenzyme A + LysoPA(20:5(5Z,8Z,11Z,14Z,17Z)/0:0); catalyst: Glycerol-3-phosphate acyltransferase (GPAM)

References:
PMID 16678169, PMID 21173190, PMID 22409430, PMID 18238778, PMID 16460752, PMID 24549054, PMID 7772607, PMID 14702039, PMID 17974005